Alternate Carbon source in an organism or community that the file does not name
Subsystem of SRR9220541.asm1 (Gibbons-Lab/2021_microbiome_course_data), a genome-scale metabolic model of an organism or community that the file does not name. It holds 3 reactions and 4 genes.
The model file names no subsystems; reactions are grouped by the subsystem or pathway that their identifiers have in BiGG, VMH, KEGG or MetaCyc, so a group may be only a fragment of its pathway.

reaction | equation | compartment | EC | gene rule | PMID
D Galactosamine transport via PEPPyr  periplasm | D Galactosamine C6H13NO5 [periplasm] + Phosphoenolpyruvate [cytosol] => D Galactosamine 6 phosphate C6H14NO8P [cytosol] + Pyruvate [cytosol] | several | - | k141_128_77 and k141_128_78 and k141_92_38 | -
N Acetyl D Galactosamine 6 phosphate isomerase | D Galactosamine 6 phosphate C6H14NO8P + H2O => Ammonium + D-Tagatose 6-phosphate | cytosol | 5.3.1.- | k141_128_76 | -
Raffinose hydrolase | H2O + Raffinose => D-Fructose + Melibiose | periplasm | 3.2.1.26 | - | -